One subsystem of Lactobacillus johnsonii strain BS15 (Tjmoutinho/Lactobacillus), a genome-scale metabolic model of Lactobacillus johnsonii: 14 reactions and 14 genes.
The model file names no subsystems; reactions are grouped by the subsystem or pathway that their identifiers have in BiGG, VMH, KEGG or MetaCyc, so a group may be only a fragment of its pathway.

1. CDP-3,6-dideoxy-D-glucose 2-epimerase, EC 5.1.3.10
   CDPparatose <=> CDPtyvelose  (cytosol)
   Genes: 33959_._180_._peg_._1999 or 33959_._180_._peg_._2000

2. N-Acetyl-D-glucosamine-6-phosphate amidohydrolase, EC 3.5.1.25
   H2O + N-Acetyl-D-glucosamine 6-phosphate <=> Acetate + D-Glucosamine phosphate  (cytosol)
   Genes: 33959_._180_._peg_._1438

3. D-glucosamine-6-phosphate aminohydrolase (ketol isomerizing), EC 3.5.99.6
   H2O + D-Glucosamine phosphate => NH3 + D-fructose-6-phosphate  (cytosol)
   Genes: 33959_._180_._peg_._1250

4. D-Glucosamine 1-phosphate 1,6-phosphomutase, EC 5.4.2.10
   D-Glucosamine1-phosphate <=> D-Glucosamine phosphate  (cytosol)
   Genes: 33959_._180_._peg_._688

5. N-Acetyl-D-glucosamine 6-phosphate 2-epimerase, EC 5.1.3.9
   N-Acetyl-D-glucosamine 6-phosphate <=> N-Acetylmannosamine 6-phosphate  (cytosol)
   Genes: 33959_._180_._peg_._1025

6. ATP:N-acyl-D-mannosamine 6-phosphotransferase, EC 2.7.1.60
   ATP + N-Acetyl-D-mannosamine <=> ADP + H+ + N-Acetylmannosamine 6-phosphate  (cytosol)
   Genes: 33959_._180_._peg_._1522 or 33959_._180_._peg_._1523

7. UDP-N-acetylmuramate:NADP+ oxidoreductase, EC 1.1.1.158, 1.3.1.98
   NADP + UDP-MurNAc <=> NADPH + H+ + UDP-N-acetylglucosamine enolpyruvate  (cytosol)
   Genes: 33959_._180_._peg_._695

8. Phosphoenolpyruvate:UDP-N-acetyl-D-glucosamine 1-carboxyvinyl-transferase, EC 2.5.1.7
   UDP-N-acetylglucosamine + Phosphoenolpyruvate <=> Phosphate + UDP-N-acetylglucosamine enolpyruvate  (cytosol)
   Genes: 33959_._180_._peg_._1553

9. Acetyl-CoA:D-glucosamine-1-phosphate N-acetyltransferase, EC 2.3.1.157
   Acetyl-CoA + D-Glucosamine1-phosphate => CoA + H+ + N-Acetyl-D-glucosamine1-phosphate  (cytosol)
   Genes: 33959_._180_._peg_._1537 and 33959_._180_._peg_._1537

10. UTP:N-acetyl-alpha-D-glucosamine-1-phosphate uridylyltransferase, EC 2.7.7.23
   UTP + N-Acetyl-D-glucosamine1-phosphate <=> PPi + UDP-N-acetylglucosamine  (cytosol)
   Genes: 33959_._180_._peg_._1537 and 33959_._180_._peg_._1537

11. UDP-N-acetyl-D-glucosamine 2-epimerase, EC 3.2.1.183, 5.1.3.14
   H2O + UDP-N-acetylglucosamine => UDP + N-Acetyl-D-mannosamine  (cytosol)
   Genes: 33959_._180_._peg_._1999 or 33959_._180_._peg_._2000

12. UDP-N-acetyl-D-glucosamine 4-epimerase, EC 5.1.3.2, 5.1.3.7
   UDP-N-acetylglucosamine <=> UDP-N-acetyl-D-galactosamine  (cytosol)
   Genes: 33959_._180_._peg_._1064 or 33959_._180_._peg_._930

13. UDP-N-acetyl-D-glucosamine 2-epimerase, EC 5.1.3.14
   UDP-N-acetylglucosamine <=> UDP-N-acetyl-D-mannosamine  (cytosol)
   Genes: 33959_._180_._peg_._1999 or 33959_._180_._peg_._2000

14. ATP:D-galacturonate 1-phosphotransferase, EC 2.7.1.44
   ATP + D-Galacturonate <=> ADP + H+ + D-Galacturonate 1-phosphate  (cytosol)
   Genes: 33959_._180_._peg_._1945

Genes: 33959_._180_._peg_._1999, 33959_._180_._peg_._2000, 33959_._180_._peg_._1064, 33959_._180_._peg_._930, 33959_._180_._peg_._1438, 33959_._180_._peg_._1522, 33959_._180_._peg_._1523, 33959_._180_._peg_._1250, 33959_._180_._peg_._1025, 33959_._180_._peg_._695, 33959_._180_._peg_._1553, 33959_._180_._peg_._1537, 33959_._180_._peg_._1945, 33959_._180_._peg_._688

Subsystem: Amino sugar and nucleotide sugar metabolism